Pyruvate metabolism in an organism or community that the file does not name
Subsystem of 2015_04_14_model (marichards/methanococcus), a genome-scale metabolic model of an organism or community that the file does not name. It holds 4 reactions and 4 genes.
The model file names no subsystems; reactions are grouped by the subsystem or pathway that their identifiers have in BiGG, VMH, KEGG or MetaCyc, so a group may be only a fragment of its pathway.

- H2O + ATP + Pyruvate → H + Phosphate + Phosphoenolpyruvate + AMP in the cytosol. ATP:pyruvate,water phosphotransferase (EC 2.7.9.2), encoded by mmp1094.
- CoA + Pyruvate → Acetyl-CoA + Formate in the cytosol. Acetyl-CoA:formate C-acetyltransferase (EC 2.3.1.54), encoded by mmp0580.
- H + NADPH + Oxaloacetate → NADP + L-Malate in the cytosol. (S)-Malate:NADP+ oxidoreductase (EC 1.1.1.82), encoded by mmp0645.
- H2O + NAD + L-Lactaldehyde ⇌ 2 H + NADH + L-Lactate in the cytosol. (S)-lactaldehyde:NAD+ oxidoreductase (EC 1.2.1.21, 1.2.1.22), encoded by mmp1487.